One subsystem of Model Exported from COBRA Toolbox (emilpaulitz/PCM), a genome-scale metabolic model of an organism or community that the file does not name: 15 reactions and 9 genes.

1. CDP-ME_kinase, EC 2.7.1.148
   Adenosine 5-triphosphate + 4-Cytidine_5-diphospho-2-C-methyl-D-erythritol => Adenosine 5-diphosphate + H+, proton + 2-Phospho-4-cytidine_5-diphospho-2-C-methyl-D-erythritol  (chloroplast)
   Genes: ATBur_0_2G26100

2. 1-deoxy-D-xylulose-5-phosphate_isomeroreductase (reversible), EC 1.1.1.267
   Nicotinamide adenine dinucleotide phosphate - reduced + H+, proton + 1-Deoxy-D-xylulose_5-phosphate => Nicotinamide adenine dinucleotide phosphate + 2-C-Methyl-D-erythritol_4-phosphate  (chloroplast)
   Genes: ATBur_0_5G61450

3. 1-deoxy-D-xylulose-5-phosphate_isomeroreductase, EC 1.1.1.267
   Nicotinamide adenine dinucleotide phosphate + 2-C-Methyl-D-erythritol_4-phosphate => Nicotinamide adenine dinucleotide phosphate - reduced + H+, proton + 1-Deoxy-D-xylulose_5-phosphate  (chloroplast)
   Genes: ATBur_0_5G61450

4. 1-deoxy-D-xylulose-5-phosphate_synthase, EC 2.2.1.7
   Pyruvate + H+, proton + Glyceraldehyde 3-phosphate => 1-Deoxy-D-xylulose_5-phosphate + CO2, carbon dioxide  (chloroplast)
   Genes: ATBur_0_3G30770

5. 1-deoxy-D-xylulose-5-phosphate_synthase, EC 2.2.1.7
   Pyruvate + H+, proton + Glyceraldehyde 3-phosphate => 1-Deoxy-D-xylulose_5-phosphate + CO2, carbon dioxide  (chloroplast)
   Genes: ATBur_0_4G22910

6. (E)-4-hydroxy-3-methylbut-2-enyl-diphosphate synthase, EC 1.17.7.1
   H+, proton + 2 Reduced ferredoxin + 2-C-Methyl-D-erythritol 2 4-cyclodiphosphate => H2O, water + 2 Oxidized ferredoxin + [PR0101] 1-Hydroxy-2-methyl-2-butenyl_4-diphosphate  (chloroplast)

7. isopentenyl-diphosphate:ferredoxin oxidoreductase, EC 1.17.7.4
   2 H+, proton + 2 Reduced ferredoxin + [PR0101] 1-Hydroxy-2-methyl-2-butenyl_4-diphosphate => H2O, water + [PR0101] Isopentenyl_diphosphate + 2 Oxidized ferredoxin  (chloroplast)
   Genes: ATBur_0_4G41570

8. isopentenyl-diphosphate Delta3-Delta2-isomerase, EC 5.3.3.2
   [PR0101] Isopentenyl_diphosphate => Dimethylallyl_diphosphate  (chloroplast)
   Genes: ATBur_0_3G11880

9. isopentenyl-diphosphate Delta3-Delta2-isomerase (reversible), EC 5.3.3.2
   Dimethylallyl_diphosphate => [PR0101] Isopentenyl_diphosphate  (chloroplast)
   Genes: ATBur_0_3G11880

10. isopentenyl-diphosphate Delta3-Delta2-isomerase, EC 5.3.3.2
   [PR0101] Isopentenyl_diphosphate => Dimethylallyl_diphosphate  (chloroplast)
   Genes: ATBur_0_5G24220

11. isopentenyl-diphosphate Delta3-Delta2-isomerase (reversible), EC 5.3.3.2
   Dimethylallyl_diphosphate => [PR0101] Isopentenyl_diphosphate  (chloroplast)
   Genes: ATBur_0_5G24220

12. dimethylallyl diphosphate:ferredoxin oxidoreductase, EC 1.17.7.4
   2 H+, proton + 2 Reduced ferredoxin + [PR0101] 1-Hydroxy-2-methyl-2-butenyl_4-diphosphate => H2O, water + 2 Oxidized ferredoxin + Dimethylallyl_diphosphate  (chloroplast)
   Genes: ATBur_0_4G41570

13. 2-C-methyl-D-erythritol 4-phosphate cytidylyltransferase, EC 2.7.7.60
   H+, proton + 2-C-Methyl-D-erythritol_4-phosphate + Cytidine triphosphate => Diphosphate, Pyrophosphate + 4-Cytidine_5-diphospho-2-C-methyl-D-erythritol  (chloroplast)
   Genes: ATBur_0_2G11340

14. 2-C-methyl-D-erythritol_4-phosphate_cytidylyltransferase (reversible), EC 2.7.7.60
   Diphosphate, Pyrophosphate + 4-Cytidine_5-diphospho-2-C-methyl-D-erythritol => H+, proton + 2-C-Methyl-D-erythritol_4-phosphate + Cytidine triphosphate  (chloroplast)
   Genes: ATBur_0_2G11340

15. 2-Phospho-4-(cytidine 5'-diphospho)-2-C-methyl-D-erythritol CMP-lyase (cyclizing), EC 4.6.1.12
   2-Phospho-4-cytidine_5-diphospho-2-C-methyl-D-erythritol => 2-C-Methyl-D-erythritol 2 4-cyclodiphosphate + Cytidine 5-monophosphate  (chloroplast)
   Genes: ATBur_0_1G56710

Subsystem: MetaCyc:methylerythritol phosphate pathway II